Pathway: Nitrogen metabolism - Vibrio sp. MA40-2
KEGG pathway via00910
Organism: Vibrio sp. MA40-2
Derived from the reference map by orthology, which does not show that the pathway is active here.
Only part of this genome's gene assignments is listed here.
Class: Metabolism > Energy metabolism

Dissimilatory nitrate reduction, nitrate => ammonia (module M00530, complete in this genome):
(1) Nitrate => Nitrite. Nitrite + Acceptor + H2O <=> Nitrate + Reduced acceptor (R00798, EC 1.7.99.-). Catalysed by nitrate reductase (cytochrome): napA (ACLKML_05105). Alternatively: 2 Ferrocytochrome + Nitrate <=> 2 Ferricytochrome + Nitrite + H2O (R03071, EC 1.9.6.1). Catalysed by nitrate reductase (cytochrome): napA.
(2) Nitrite => Ammonia. Reaction R00787 or R05712.

Further reactions:
- Nitrogen => Ammonia. 16 ATP + Nitrogen + 8 Reduced ferredoxin + 8 H+ + 16 H2O <=> 16 Orthophosphate + 16 ADP + 8 Oxidized ferredoxin + 2 Ammonia + Hydrogen (R05185, EC 1.18.6.1). Catalysed by nitrogenase iron protein NifH: nifH (ACLKML_05160).
- Hydroxylamine => Ammonia. Ammonia + NAD+ + H2O <=> Hydroxylamine + NADH + H+ (R00143, EC 1.7.99.1). Catalysed by hydroxylamine reductase: hcp (ACLKML_06430).

Modules complete in this genome:
- Dissimilatory nitrate reduction, nitrate => ammonia (M00530)
